KDO2-Lipid A biosynthesis in Ruegeria pomeroyi
Subsystem of Silicibacter pomeroyi DSS-3 SEED model (ModelSEED/ProjectNotebooks), a genome-scale metabolic model of Ruegeria pomeroyi. It holds 11 reactions and 12 genes.

1. (R)-3-Hydroxytetradecanoly-[acyl-carrier-protein]:UDP-N-acetyl-, EC 2.3.1.129
   UDP-N-acetylglucosamine + HMA → UDP-3-O-(beta-hydroxymyristoyl)-N-acetylglucosamine + ACP  (cytosol)
   Genes: peg.2081

2. UDP-3-O-acetylglucosamine deacetylase, EC 3.5.1.-
   H2O + UDP-3-O-(beta-hydroxymyristoyl)-N-acetylglucosamine ⇌ Acetate + UDP-3-O-(beta-hydroxymyristoyl)-D-glucosamine  (cytosol)
   Genes: peg.1620

3. UDP-3-O-(3-hydroxymyristoyl)glucosamine acyltransferase, EC 2.3.1.-
   UDP-3-O-(beta-hydroxymyristoyl)-D-glucosamine + HMA → H+ + UDP-2,3-bis(3-hydroxytetradecanoyl)glucosamine + ACP  (cytosol)
   Genes: peg.2454

4. UDP-2,3-bis(3-hydroxytetradecanoyl)-beta-D-glucosamine:2,3-bis-(3-, EC 2.4.1.182
   UDP-2,3-bis(3-hydroxytetradecanoyl)glucosamine + Lipid X ⇌ UDP + Lipid A disaccharide  (cytosol)
   Genes: peg.2083

5. ATP:2,3,2',3'-tetrakis(3-hydroxytetradecanoyl)-D-glucosaminyl-beta-, EC 2.7.1.130
   ATP + Lipid A disaccharide ⇌ ADP + Lipid IV(A)  (cytosol)
   Genes: peg.3499

6. 3-deoxy-D-manno-octulosonic acid transferase, EC 2.-.-.-
   CMP-KDO + Lipid IV(A) ⇌ CMP + KDO-lipid IV(A)  (cytosol)
   Genes: (peg.3452) or (peg.3498)

7. 3-deoxy-D-manno-octulosonic acid transferase, EC 2.-.-.-
   CMP-KDO + KDO-lipid IV(A) ⇌ CMP + kdo2-lipid iva  (cytosol)
   Genes: (peg.3452) or (peg.3498)

8. Endotoxin Synthesis (lauroyl transferase), EC 2.3.1.-
   kdo2-lipid iva + Dodecanoyl-ACP → Lauroyl-KDO2-lipid IV(A) + ACP  (cytosol)
   Genes: (peg.1477) or (peg.2622)

9. 2-Dehydro-3-deoxy-D-octonate-8-phosphate, EC 2.5.1.55
   H2O + Phosphoenolpyruvate + D-Arabinose5-phosphate → Phosphate + H+ + 3-Deoxy-D-manno-octulosonate8-phosphate  (cytosol)
   Genes: peg.1368

10. CTP:3-deoxy-D-manno-octulosonate cytidylyltransferase, EC 2.7.7.38
   CTP + KDO → PPi + CMP-KDO  (cytosol)
   Genes: peg.453

11. D-Arabinose-5-phosphate ketol-isomerase, EC 5.3.1.13
   D-Arabinose5-phosphate ⇌ D-Ribulose5-phosphate  (cytosol)
   Genes: peg.475